bin_4_operams (gzampieri/coco_paper): Central Metabolism
Organism: an organism or community that the file does not name
4 reactions and 5 genes.
The model file names no subsystems; reactions are grouped by the subsystem or pathway that their identifiers have in BiGG, VMH, KEGG or MetaCyc, so a group may be only a fragment of its pathway.

reaction | equation | compartment | EC | gene rule | PMID
FRD2rpp: Fumarate reductase / succinate dehydrogenase (irreversible) (periplasmic, membrane potential dissipating) | Menaquinone 8 [cytosol] + Succinate [cytosol] + 2 H+ [periplasm] → Fumarate [cytosol] + 2 H+ [cytosol] + Menaquinol 8 [cytosol] | several | - | bin_4_operams__9_32 | -
IBTMr: Isobutyryl-CoA mutase | Butanoyl-CoA ⇌ Isobutyryl-CoA | cytosol | 5.4.99.13 | bin_4_operams__22_7 and bin_4_operams__22_8 | -
INS2D: Inositol 2-dehydrogenase | Myo-Inositol + NAD+ → H+ + NADH + 2-Inosose | cytosol | 1.1.1.18 | bin_4_operams__21_3 | -
PPDK: Pyruvate,phosphate dikinase. | ATP + Phosphate + Pyruvate → AMP + H+ + Phosphoenolpyruvate + Diphosphate | cytosol | 2.7.9.1 | bin_4_operams__15_18 | -

Genes: bin_4_operams__9_32, bin_4_operams__22_7, bin_4_operams__22_8, bin_4_operams__21_3, bin_4_operams__15_18